Biosynthesis of amino acids - Streptomyces cinereoruber
KEGG pathway scin01230
Organism: Streptomyces cinereoruber (Prokaryotes > Bacteria > Actinomycetota > Streptomyces)
Derived from the reference map by orthology, which does not show that the pathway is active here.
Class: Pathway map

Valine/isoleucine biosynthesis, pyruvate => valine / 2-oxobutanoate => isoleucine (module M00019, complete in this genome)
Step 1: Pyruvate => (S)-2-Acetolactate. (S)-2-Acetolactate + CO2 <=> 2 Pyruvate (R00226, EC 2.2.1.6). Catalysed by acetolactate synthase I/II/III large subunit: CP977_12340, CP977_24335; acetolactate synthase I/III small subunit: ilvN (CP977_24340).
Step 2: (S)-2-Acetolactate <=> 3-Hydroxy-3-methyl-2-oxobutanoic acid (R05071, EC 1.1.1.86). Catalysed by ketol-acid reductoisomerase: ilvC (CP977_24345).
Step 3: 3-Hydroxy-3-methyl-2-oxobutanoic acid => (R)-2,3-Dihydroxy-3-methylbutanoate. (R)-2,3-Dihydroxy-3-methylbutanoate + NADP+ <=> 3-Hydroxy-3-methyl-2-oxobutanoic acid + NADPH + H+ (R04440, EC 1.1.1.86). Catalysed by ketol-acid reductoisomerase: ilvC.
  Alternative to steps 2-3: (S)-2-Acetolactate => (R)-2,3-Dihydroxy-3-methylbutanoate. (R)-2,3-Dihydroxy-3-methylbutanoate + NADP+ <=> (S)-2-Acetolactate + NADPH + H+ (R04439, EC 1.1.1.86). Catalysed by ketol-acid reductoisomerase: ilvC.
Step 4: (R)-2,3-Dihydroxy-3-methylbutanoate => 3-Methyl-2-oxobutanoic acid. (R)-2,3-Dihydroxy-3-methylbutanoate <=> 3-Methyl-2-oxobutanoic acid + H2O (R04441, EC 4.2.1.9). Catalysed by dihydroxy-acid dehydratase: CP977_15440.
Step 5: 3-Methyl-2-oxobutanoic acid <=> L-Valine. L-Valine + 2-Oxoglutarate <=> 3-Methyl-2-oxobutanoic acid + L-Glutamate (R01214, EC 2.6.1.42). Catalysed by branched-chain amino acid aminotransferase: CP977_06705, CP977_24435.
Step 6: New starting compound: 2-Oxobutanoate => (S)-2-Aceto-2-hydroxybutanoate. Pyruvate + 2-Oxobutanoate <=> (S)-2-Aceto-2-hydroxybutanoate + CO2 (R08648, EC 2.2.1.6). Catalysed by acetolactate synthase I/II/III large subunit: CP977_12340, CP977_24335; acetolactate synthase I/III small subunit: ilvN.
Step 7: (S)-2-Aceto-2-hydroxybutanoate <=> (R)-3-Hydroxy-3-methyl-2-oxopentanoate (R05069, EC 1.1.1.86). Catalysed by ketol-acid reductoisomerase: ilvC.
Step 8: (R)-3-Hydroxy-3-methyl-2-oxopentanoate => (R)-2,3-Dihydroxy-3-methylpentanoate. (R)-2,3-Dihydroxy-3-methylpentanoate + NADP+ <=> (R)-3-Hydroxy-3-methyl-2-oxopentanoate + NADPH + H+ (R05068, EC 1.1.1.86). Catalysed by ketol-acid reductoisomerase: ilvC.
Step 9: (R)-2,3-Dihydroxy-3-methylpentanoate => (S)-3-Methyl-2-oxopentanoic acid. (R)-2,3-Dihydroxy-3-methylpentanoate <=> (S)-3-Methyl-2-oxopentanoic acid + H2O (R05070, EC 4.2.1.9). Catalysed by dihydroxy-acid dehydratase: CP977_15440.
Step 10: (S)-3-Methyl-2-oxopentanoic acid <=> L-Isoleucine. L-Isoleucine + 2-Oxoglutarate <=> (S)-3-Methyl-2-oxopentanoic acid + L-Glutamate (R02199, EC 2.6.1.42). Catalysed by branched-chain amino acid aminotransferase: CP977_06705, CP977_24435.

Lysine biosynthesis, succinyl-DAP pathway, aspartate => lysine (module M00016, complete in this genome)
Step 1: L-Aspartate => 4-Phospho-L-aspartate. ATP + L-Aspartate <=> ADP + 4-Phospho-L-aspartate (R00480, EC 2.7.2.4). Catalysed by aspartate kinase: CP977_16305.
Step 2: 4-Phospho-L-aspartate => L-Aspartate 4-semialdehyde. L-Aspartate 4-semialdehyde + Orthophosphate + NADP+ <=> 4-Phospho-L-aspartate + NADPH + H+ (R02291, EC 1.2.1.11). Catalysed by aspartate-semialdehyde dehydrogenase: CP977_11840.
Step 3: L-Aspartate 4-semialdehyde => (2S,4S)-4-Hydroxy-2,3,4,5-tetrahydrodipicolinate. L-Aspartate 4-semialdehyde + Pyruvate <=> (2S,4S)-4-Hydroxy-2,3,4,5-tetrahydrodipicolinate + H2O (R10147, EC 4.3.3.7). Catalysed by 4-hydroxy-tetrahydrodipicolinate synthase: dapA (CP977_08510), dapA (CP977_25455).
Step 4: (2S,4S)-4-Hydroxy-2,3,4,5-tetrahydrodipicolinate => 2,3,4,5-Tetrahydrodipicolinate. 2,3,4,5-Tetrahydrodipicolinate + NAD+ + H2O <=> (2S,4S)-4-Hydroxy-2,3,4,5-tetrahydrodipicolinate + NADH + H+ (R04198, EC 1.17.1.8). Catalysed by 4-hydroxy-tetrahydrodipicolinate reductase: CP977_25430. Alternatively: 2,3,4,5-Tetrahydrodipicolinate + NADP+ + H2O <=> (2S,4S)-4-Hydroxy-2,3,4,5-tetrahydrodipicolinate + NADPH + H+ (R04199, EC 1.17.1.8). Catalysed by 4-hydroxy-tetrahydrodipicolinate reductase: CP977_25430.
Step 5: 2,3,4,5-Tetrahydrodipicolinate => N-Succinyl-2-L-amino-6-oxoheptanedioate. Succinyl-CoA + 2,3,4,5-Tetrahydrodipicolinate + H2O <=> CoA + N-Succinyl-2-L-amino-6-oxoheptanedioate (R04365, EC 2.3.1.117). Catalysed by 2,3,4,5-tetrahydropyridine-2,6-dicarboxylate N-succinyltransferase: dapD (CP977_08525).
Step 6: N-Succinyl-2-L-amino-6-oxoheptanedioate => N-Succinyl-LL-2,6-diaminoheptanedioate. N-Succinyl-LL-2,6-diaminoheptanedioate + 2-Oxoglutarate <=> N-Succinyl-2-L-amino-6-oxoheptanedioate + L-Glutamate (R04475, EC 2.6.1.17). Catalysed by acetylornithine/N-succinyldiaminopimelate aminotransferase: CP977_03890, CP977_06860; N-succinyldiaminopimelate aminotransferase: dapC (CP977_16520).
Step 7: N-Succinyl-LL-2,6-diaminoheptanedioate => LL-2,6-Diaminoheptanedioate. N-Succinyl-LL-2,6-diaminoheptanedioate + H2O <=> Succinate + LL-2,6-Diaminoheptanedioate (R02734, EC 3.5.1.18). Catalysed by succinyl-diaminopimelate desuccinylase: CP977_22590.
Step 8: LL-2,6-Diaminoheptanedioate <=> meso-2,6-Diaminoheptanedioate (R02735, EC 5.1.1.7). Catalysed by diaminopimelate epimerase: CP977_25715.
Step 9: meso-2,6-Diaminoheptanedioate => L-Lysine. meso-2,6-Diaminoheptanedioate <=> L-Lysine + CO2 (R00451, EC 4.1.1.20). Catalysed by diaminopimelate decarboxylase: CP977_13705, lysA (CP977_15970), lysA (CP977_23610).

Histidine biosynthesis, PRPP => histidine (module M00026, complete in this genome)
Step 1: 5-Phospho-alpha-D-ribose 1-diphosphate => 1-(5-Phospho-D-ribosyl)-ATP. 1-(5-Phospho-D-ribosyl)-ATP + Diphosphate <=> ATP + 5-Phospho-alpha-D-ribose 1-diphosphate (R01071, EC 2.4.2.17). Catalysed by ATP phosphoribosyltransferase: CP977_06190.
Step 2: 1-(5-Phospho-D-ribosyl)-ATP => Phosphoribosyl-AMP. 1-(5-Phospho-D-ribosyl)-ATP + H2O <=> Phosphoribosyl-AMP + Diphosphate (R04035, EC 3.6.1.31). Catalysed by phosphoribosyl-ATP pyrophosphohydrolase: CP977_06195.
Step 3: Phosphoribosyl-AMP => 5-(5-Phospho-D-ribosylaminoformimino)-1-(5-phosphoribosyl)-imidazole-4-carboxamide. Phosphoribosyl-AMP + H2O <=> 5-(5-Phospho-D-ribosylaminoformimino)-1-(5-phosphoribosyl)-imidazole-4-carboxamide (R04037, EC 3.5.4.19). Catalysed by phosphoribosyl-AMP cyclohydrolase: hisI (CP977_09140).
Step 4: 5-(5-Phospho-D-ribosylaminoformimino)-1-(5-phosphoribosyl)-imidazole-4-carboxamide <=> N-(5'-Phospho-D-1'-ribulosylformimino)-5-amino-1-(5''-phospho-D-ribosyl)-4-imidazolecarboxamide (R04640, EC 5.3.1.16). Catalysed by phosphoribosyl isomerase A: priA (CP977_09170).
Step 5: N-(5'-Phospho-D-1'-ribulosylformimino)-5-amino-1-(5''-phospho-D-ribosyl)-4-imidazolecarboxamide => D-erythro-1-(Imidazol-4-yl)glycerol 3-phosphate. N-(5'-Phospho-D-1'-ribulosylformimino)-5-amino-1-(5''-phospho-D-ribosyl)-4-imidazolecarboxamide + L-Glutamine <=> D-erythro-1-(Imidazol-4-yl)glycerol 3-phosphate + 1-(5'-Phosphoribosyl)-5-amino-4-imidazolecarboxamide + L-Glutamate (R04558, EC 4.3.2.10). Catalysed by imidazole glycerol-phosphate synthase subunit HisF: hisF (CP977_09160); imidazole glycerol-phosphate synthase subunit HisH: hisH (CP977_09175).
Step 6: D-erythro-1-(Imidazol-4-yl)glycerol 3-phosphate => 3-(Imidazol-4-yl)-2-oxopropyl phosphate. D-erythro-1-(Imidazol-4-yl)glycerol 3-phosphate <=> 3-(Imidazol-4-yl)-2-oxopropyl phosphate + H2O (R03457, EC 4.2.1.19). Catalysed by imidazoleglycerol-phosphate dehydratase: hisB (CP977_09180).
Step 7: 3-(Imidazol-4-yl)-2-oxopropyl phosphate => L-Histidinol phosphate. L-Histidinol phosphate + 2-Oxoglutarate <=> 3-(Imidazol-4-yl)-2-oxopropyl phosphate + L-Glutamate (R03243, EC 2.6.1.9). Catalysed by histidinol-phosphate aminotransferase: CP977_08360, CP977_09185, hisC (CP977_17780).
Step 8: L-Histidinol phosphate => L-Histidinol. L-Histidinol phosphate + H2O <=> L-Histidinol + Orthophosphate (R03013, EC 3.1.3.15). Catalysed by histidinol-phosphatase: hisN (CP977_23020).
Step 9: L-Histidinol => L-Histidinal. L-Histidinol + NAD+ <=> L-Histidinal + NADH + H+ (R03012, EC 1.1.1.23). Catalysed by histidinol dehydrogenase: hisD (CP977_09190).
Step 10: L-Histidinal => L-Histidine. L-Histidinal + H2O + NAD+ <=> L-Histidine + NADH + H+ (R01163, EC 1.1.1.23). Catalysed by histidinol dehydrogenase: hisD.

Glycolysis, core module involving three-carbon compounds (module M00002, complete in this genome)
Step 1: Glycerone phosphate <=> D-Glyceraldehyde 3-phosphate. D-Glyceraldehyde 3-phosphate <=> Glycerone phosphate (R01015, EC 5.3.1.1). Catalysed by triosephosphate isomerase (TIM): CP977_08665.
Step 2: D-Glyceraldehyde 3-phosphate <=> 3-Phospho-D-glyceroyl phosphate. D-Glyceraldehyde 3-phosphate + Orthophosphate + NAD+ <=> 3-Phospho-D-glyceroyl phosphate + NADH + H+ (R01061, EC 1.2.1.12). Catalysed by glyceraldehyde 3-phosphate dehydrogenase (phosphorylating): CP977_03755, gap (CP977_08675), gap (CP977_32640).
Step 3: 3-Phospho-D-glyceroyl phosphate <=> 3-Phospho-D-glycerate. ATP + 3-Phospho-D-glycerate <=> ADP + 3-Phospho-D-glyceroyl phosphate (R01512, EC 2.7.2.3). Catalysed by phosphoglycerate kinase: pgk (CP977_08670).
Step 4: 3-Phospho-D-glycerate <=> 2-Phospho-D-glycerate. 2-Phospho-D-glycerate <=> 3-Phospho-D-glycerate (R01518, EC 5.4.2.11). Catalysed by 2,3-bisphosphoglycerate-dependent phosphoglycerate mutase: CP977_19040.
Step 5: 2-Phospho-D-glycerate <=> Phosphoenolpyruvate. 2-Phospho-D-glycerate <=> Phosphoenolpyruvate + H2O (R00658, EC 4.2.1.11). Catalysed by enolase 1/2/3: CP977_13815.
Step 6: Phosphoenolpyruvate => Pyruvate. ATP + Pyruvate <=> ADP + Phosphoenolpyruvate (R00200, EC 2.7.1.40). Catalysed by pyruvate kinase: pyk (CP977_08970), pyk (CP977_23915).

Threonine biosynthesis, aspartate => homoserine => threonine (module M00018, complete in this genome)
Step 1: L-Aspartate => 4-Phospho-L-aspartate. Reaction R00480 (CP977_16305), as in step 1 of module M00016.
Step 2: 4-Phospho-L-aspartate => L-Aspartate 4-semialdehyde. Reaction R02291 (CP977_11840), as in step 2 of module M00016.
Step 3: L-Aspartate 4-semialdehyde => L-Homoserine. L-Homoserine + NAD+ <=> L-Aspartate 4-semialdehyde + NADH + H+ (R01773, EC 1.1.1.3). Catalysed by homoserine dehydrogenase: CP977_23615. Alternatively: L-Homoserine + NADP+ <=> L-Aspartate 4-semialdehyde + NADPH + H+ (R01775, EC 1.1.1.3). Catalysed by homoserine dehydrogenase: CP977_23615.
Step 4: L-Homoserine => O-Phospho-L-homoserine. ATP + L-Homoserine <=> ADP + O-Phospho-L-homoserine (R01771, EC 2.7.1.39). Catalysed by homoserine kinase: CP977_23625.
Step 5: O-Phospho-L-homoserine => L-Threonine. O-Phospho-L-homoserine + H2O <=> L-Threonine + Orthophosphate (R01466, EC 4.2.3.1). Catalysed by threonine synthase: CP977_01310, CP977_19310, CP977_22405, CP977_23620.

Ornithine biosynthesis, glutamate => ornithine (module M00028, complete in this genome)
Step 1: L-Glutamate => N-Acetyl-L-glutamate. Acetyl-CoA + L-Glutamate <=> CoA + N-Acetyl-L-glutamate (R00259, EC 2.3.1.1). Catalysed by amino-acid N-acetyltransferase: CP977_15555; glutamate N-acetyltransferase / amino-acid N-acetyltransferase: argJ (CP977_03880), argJ (CP977_06870); N-acetylglutamate synthase: CP977_22565.
Step 2: N-Acetyl-L-glutamate => N-Acetyl-L-glutamate 5-phosphate. ATP + N-Acetyl-L-glutamate <=> ADP + N-Acetyl-L-glutamate 5-phosphate (R02649, EC 2.7.2.8). Catalysed by acetylglutamate kinase: argB (CP977_03885), argB (CP977_06865).
Step 3: N-Acetyl-L-glutamate 5-phosphate => N-Acetyl-L-glutamate 5-semialdehyde. N-Acetyl-L-glutamate 5-semialdehyde + Orthophosphate + NADP+ <=> N-Acetyl-L-glutamate 5-phosphate + NADPH + H+ (R03443, EC 1.2.1.38). Catalysed by N-acetyl-gamma-glutamyl-phosphate reductase: CP977_03875, CP977_06875.
Step 4: N-Acetyl-L-glutamate 5-semialdehyde => N-Acetylornithine. N-Acetylornithine + 2-Oxoglutarate <=> N-Acetyl-L-glutamate 5-semialdehyde + L-Glutamate (R02283, EC 2.6.1.11). Catalysed by acetylornithine/N-succinyldiaminopimelate aminotransferase: CP977_03890, CP977_06860.
Step 5: N-Acetylornithine => L-Ornithine. N-Acetylornithine + L-Glutamate <=> L-Ornithine + N-Acetyl-L-glutamate (R02282, EC 2.3.1.35). Catalysed by glutamate N-acetyltransferase / amino-acid N-acetyltransferase: argJ.

Pentose phosphate pathway, non-oxidative phase, fructose-6P => ribose-5P (module M00007, complete in this genome)
Step 1: D-Fructose 6-phosphate + D-Glyceraldehyde 3-phosphate <=> D-Erythrose 4-phosphate + D-Xylulose 5-phosphate (R01067, EC 2.2.1.1). Catalysed by transketolase: CP977_08615.
Step 2: D-Erythrose 4-phosphate + D-Fructose 6-phosphate <=> Sedoheptulose 7-phosphate + D-Glyceraldehyde 3-phosphate. Sedoheptulose 7-phosphate + D-Glyceraldehyde 3-phosphate <=> D-Erythrose 4-phosphate + D-Fructose 6-phosphate (R08575, EC 2.2.1.2). Catalysed by transaldolase: tal (CP977_08620).
Step 3: Sedoheptulose 7-phosphate + D-Glyceraldehyde 3-phosphate <=> D-Ribose 5-phosphate + D-Xylulose 5-phosphate (R01641, EC 2.2.1.1). Catalysed by transketolase: CP977_08615.
Step 4: D-Xylulose 5-phosphate <=> D-Ribulose 5-phosphate. D-Ribulose 5-phosphate <=> D-Xylulose 5-phosphate (R01529, EC 5.1.3.1). Catalysed by ribulose-phosphate 3-epimerase: rpe (CP977_06305).
Step 5: D-Ribulose 5-phosphate <=> D-Ribose 5-phosphate. D-Ribose 5-phosphate <=> D-Ribulose 5-phosphate (R01056, EC 5.3.1.6). Catalysed by ribose 5-phosphate isomerase B: CP977_11760.

Serine biosynthesis, glycerate-3P => serine (module M00020, complete in this genome)
Step 1: 3-Phospho-D-glycerate <=> 3-Phosphonooxypyruvate. 3-Phospho-D-glycerate + NAD+ <=> 3-Phosphonooxypyruvate + NADH + H+ (R01513, EC 1.1.1.95). Catalysed by D-3-phosphoglycerate dehydrogenase / 2-oxoglutarate reductase: CP977_24350.
Step 2: 3-Phosphonooxypyruvate <=> O-Phospho-L-serine. O-Phospho-L-serine + 2-Oxoglutarate <=> 3-Phosphonooxypyruvate + L-Glutamate (R04173, EC 2.6.1.52). Catalysed by phosphoserine aminotransferase: serC (CP977_19735).
Step 3: O-Phospho-L-serine => L-Serine. O-Phospho-L-serine + H2O <=> L-Serine + Orthophosphate (R00582, EC 3.1.3.3). Catalysed by phosphoserine phosphatase: serB (CP977_08115), CP977_14615.

Citrate cycle, first carbon oxidation, oxaloacetate => 2-oxoglutarate (module M00010, complete in this genome)
Step 1: Oxaloacetate + Acetyl-CoA => Citrate. Citrate + CoA <=> Acetyl-CoA + H2O + Oxaloacetate (R00351, EC 2.3.3.1). Catalysed by citrate synthase: CP977_12180, CP977_19870.
Step 2: Citrate => Isocitrate. Citrate <=> cis-Aconitate + H2O (R01325, EC 4.2.1.3). Catalysed by aconitate hydratase: acnA (CP977_26495). Then: Isocitrate <=> cis-Aconitate + H2O (R01900, EC 4.2.1.3). Catalysed by aconitate hydratase: acnA. Alternatively: Citrate <=> Isocitrate (R01324, EC 4.2.1.3). Catalysed by aconitate hydratase: acnA.
Step 3: Isocitrate => 2-Oxoglutarate. Isocitrate + NADP+ <=> Oxalosuccinate + NADPH + H+ (R01899, EC 1.1.1.42). Catalysed by isocitrate dehydrogenase: CP977_03725. Then: Oxalosuccinate <=> 2-Oxoglutarate + CO2 (R00268, EC 1.1.1.42). Catalysed by isocitrate dehydrogenase: CP977_03725. Alternatively: Isocitrate + NADP+ <=> 2-Oxoglutarate + CO2 + NADPH + H+ (R00267, EC 1.1.1.42). Catalysed by isocitrate dehydrogenase: CP977_03725.

Proline biosynthesis, glutamate => proline (module M00015, complete in this genome)
Step 1: L-Glutamate => L-Glutamyl 5-phosphate. ATP + L-Glutamate <=> ADP + L-Glutamyl 5-phosphate (R00239, EC 2.7.2.11). Catalysed by glutamate 5-kinase: CP977_11570.
Step 2: L-Glutamyl 5-phosphate => L-Glutamate 5-semialdehyde. L-Glutamate 5-semialdehyde + Orthophosphate + NADP+ <=> L-Glutamyl 5-phosphate + NADPH + H+ (R03313, EC 1.2.1.41). Catalysed by glutamate-5-semialdehyde dehydrogenase: CP977_11560.
Step 3: L-Glutamate 5-semialdehyde => (S)-1-Pyrroline-5-carboxylate. L-Glutamate 5-semialdehyde <=> (S)-1-Pyrroline-5-carboxylate + H2O (R03314). Non-enzymatic.
Step 4: (S)-1-Pyrroline-5-carboxylate => L-Proline. L-Proline + NADP+ <=> (S)-1-Pyrroline-5-carboxylate + NADPH + H+ (R01251, EC 1.5.1.2). Catalysed by pyrroline-5-carboxylate reductase: proC (CP977_15410).

Arginine biosynthesis, ornithine => arginine (module M00844, complete in this genome)
Step 1: Carbamoyl phosphate + L-Ornithine => L-Citrulline. Carbamoyl phosphate + L-Ornithine <=> Orthophosphate + L-Citrulline (R01398, EC 2.1.3.3). Catalysed by ornithine carbamoyltransferase: argF (CP977_26295).
Step 2: L-Citrulline + L-Aspartate => N-(L-Arginino)succinate. ATP + L-Citrulline + L-Aspartate <=> AMP + Diphosphate + N-(L-Arginino)succinate (R01954, EC 6.3.4.5). Catalysed by argininosuccinate synthase: CP977_06885.
Step 3: N-(L-Arginino)succinate => L-Arginine + Fumarate. N-(L-Arginino)succinate <=> Fumarate + L-Arginine (R01086, EC 4.3.2.1). Catalysed by argininosuccinate lyase: argH (CP977_06840).

Cysteine biosynthesis, homocysteine + serine => cysteine (module M00338, complete in this genome)
Step 1: L-Serine + L-Homocysteine => L-Cystathionine. L-Serine + L-Homocysteine <=> L-Cystathionine + H2O (R01290, EC 4.2.1.22). Catalysed by cystathionine beta-synthase: CP977_13740.
Step 2: L-Cystathionine => L-Cysteine. L-Cystathionine + H2O <=> L-Cysteine + Ammonia + 2-Oxobutanoate (R01001, EC 4.4.1.1). Catalysed by cystathionine gamma-lyase: CP977_17725.

Methionine biosynthesis, aspartate => homoserine => methionine (module M00017, partly present)
Step 1: L-Aspartate => 4-Phospho-L-aspartate. Reaction R00480 (CP977_16305), as in step 1 of module M00016.
Step 2: 4-Phospho-L-aspartate => L-Aspartate 4-semialdehyde. Reaction R02291 (CP977_11840), as in step 2 of module M00016.
Step 3: L-Aspartate 4-semialdehyde => L-Homoserine. Reaction R01773 (CP977_23615), as in step 3 of module M00018. Alternatively: Reaction R01775 (CP977_23615), as in step 3 of module M00018.
Step 4: L-Homoserine => O-Succinyl-L-homoserine. Reaction R01777. No gene is listed for this step.
Step 5: O-Succinyl-L-homoserine => L-Cystathionine. O-Succinyl-L-homoserine + L-Cysteine <=> L-Cystathionine + Succinate (R03260, EC 2.5.1.48). Catalysed by cystathionine gamma-synthase: CP977_21705.
Step 6: From the product of step 3: L-Homoserine => O-Phospho-L-homoserine. Reaction R01771 (CP977_23625), as in step 4 of module M00018.
Step 7: O-Phospho-L-homoserine => L-Cystathionine. Reaction R13363. No gene is listed for this step.
Step 8: L-Cystathionine => L-Homocysteine. L-Cystathionine + H2O <=> L-Homocysteine + Ammonia + Pyruvate (R01286, EC 4.4.1.13). Catalysed by cysteine-S-conjugate beta-lyase: CP977_16475.
Step 9: L-Homocysteine => L-Methionine. 5-Methyltetrahydrofolate + L-Homocysteine <=> Tetrahydrofolate + L-Methionine (R00946, EC 2.1.1.13). Catalysed by 5-methyltetrahydrofolate--homocysteine methyltransferase: metH (CP977_07255).

Shikimate pathway, phosphoenolpyruvate + erythrose-4P => chorismate (module M00022, partly present)
Step 1: Phosphoenolpyruvate + D-Erythrose 4-phosphate => 2-Dehydro-3-deoxy-D-arabino-heptonate 7-phosphate. Phosphoenolpyruvate + D-Erythrose 4-phosphate + H2O <=> 2-Dehydro-3-deoxy-D-arabino-heptonate 7-phosphate + Orthophosphate (R01826, EC 2.5.1.54). Catalysed by 3-deoxy-7-phosphoheptulonate synthase: CP977_09510, CP977_15850.
Step 2: 2-Dehydro-3-deoxy-D-arabino-heptonate 7-phosphate => 3-Dehydroquinate. 2-Dehydro-3-deoxy-D-arabino-heptonate 7-phosphate <=> 3-Dehydroquinate + Orthophosphate (R03083, EC 4.2.3.4). Catalysed by 3-dehydroquinate synthase: CP977_06435.
Step 3: 3-Dehydroquinate => 3-Dehydroshikimate. 3-Dehydroquinate <=> 3-Dehydroshikimate + H2O (R03084, EC 4.2.1.10). Catalysed by 3-dehydroquinate dehydratase II: aroQ (CP977_06430).
Step 4: 3-Dehydroshikimate => Shikimate. Reaction R02413. No gene is listed for this step.
Step 5: Shikimate => Shikimate 3-phosphate. ATP + Shikimate <=> ADP + Shikimate 3-phosphate (R02412, EC 2.7.1.71). Catalysed by shikimate kinase: CP977_06440.
Step 6: Shikimate 3-phosphate => 5-O-(1-Carboxyvinyl)-3-phosphoshikimate. Phosphoenolpyruvate + Shikimate 3-phosphate <=> Orthophosphate + 5-O-(1-Carboxyvinyl)-3-phosphoshikimate (R03460, EC 2.5.1.19). Catalysed by 3-phosphoshikimate 1-carboxyvinyltransferase: aroA (CP977_23040), aroA (CP977_25190).
Step 7: 5-O-(1-Carboxyvinyl)-3-phosphoshikimate => Chorismate. 5-O-(1-Carboxyvinyl)-3-phosphoshikimate <=> Chorismate + Orthophosphate (R01714, EC 4.2.3.5). Catalysed by chorismate synthase: aroC (CP977_06445).

Tryptophan biosynthesis, chorismate => tryptophan (module M00023, partly present)
Step 1: Chorismate => Anthranilate. Chorismate + Ammonia <=> Anthranilate + Pyruvate + H2O (R00985, EC 4.1.3.27). Catalysed by anthranilate synthase component I: CP977_09135. Alternatively: Chorismate + L-Glutamine <=> Anthranilate + Pyruvate + L-Glutamate (R00986, EC 4.1.3.27). Catalysed by anthranilate synthase component I: CP977_09135.
Step 2: Anthranilate => N-(5-Phospho-D-ribosyl)anthranilate. N-(5-Phospho-D-ribosyl)anthranilate + Diphosphate <=> Anthranilate + 5-Phospho-alpha-D-ribose 1-diphosphate (R01073, EC 2.4.2.18). Catalysed by anthranilate phosphoribosyltransferase: trpD (CP977_09645).
Step 3: N-(5-Phospho-D-ribosyl)anthranilate <=> 1-(2-Carboxyphenylamino)-1-deoxy-D-ribulose 5-phosphate (R03509, EC 5.3.1.24). Catalysed by phosphoribosyl isomerase A: priA.
Step 4: 1-(2-Carboxyphenylamino)-1-deoxy-D-ribulose 5-phosphate => Indoleglycerol phosphate. 1-(2-Carboxyphenylamino)-1-deoxy-D-ribulose 5-phosphate <=> Indoleglycerol phosphate + CO2 + H2O (R03508, EC 4.1.1.48). Catalysed by indole-3-glycerol phosphate synthase: trpC (CP977_09115).
Step 5: Indoleglycerol phosphate => L-Tryptophan. L-Serine + Indoleglycerol phosphate <=> L-Tryptophan + D-Glyceraldehyde 3-phosphate + H2O (R02722, EC 4.2.1.20). Catalysed by tryptophan synthase alpha chain: CP977_09100; tryptophan synthase beta chain: trpB (CP977_09105).

Phenylalanine biosynthesis, chorismate => phenylpyruvate => phenylalanine (module M00024, partly present)
Step 1: Chorismate <=> Prephenate (R01715, EC 5.4.99.5). Catalysed by chorismate mutase: CP977_08995; chorismate mutase: CP977_21005; chorismate mutase: aroH (CP977_07845).
Step 2: Prephenate => Phenylpyruvate. Prephenate <=> Phenylpyruvate + H2O + CO2 (R01373, EC 4.2.1.51). Catalysed by prephenate dehydratase: pheA (CP977_17890).
Step 3: Phenylpyruvate => L-Phenylalanine. L-Phenylalanine + 2-Oxoglutarate <=> Phenylpyruvate + L-Glutamate (R00694, EC 2.6.1.1, 2.6.1.9). Catalysed by aspartate aminotransferase: CP977_20490; histidinol-phosphate aminotransferase: CP977_08360, CP977_09185, hisC.

Tyrosine biosynthesis, chorismate => HPP => tyrosine (module M00025, partly present)
Step 1: Chorismate => Prephenate. Reaction R01715 (CP977_08995, CP977_21005, aroH), as in step 1 of module M00024.
Step 2: Prephenate => 3-(4-Hydroxyphenyl)pyruvate. Prephenate + NAD+ <=> 3-(4-Hydroxyphenyl)pyruvate + CO2 + NADH + H+ (R01728, EC 1.3.1.12). Catalysed by prephenate dehydrogenase: CP977_07840.
Step 3: 3-(4-Hydroxyphenyl)pyruvate => L-Tyrosine. L-Tyrosine + 2-Oxoglutarate <=> 3-(4-Hydroxyphenyl)pyruvate + L-Glutamate (R00734, EC 2.6.1.1, 2.6.1.9). Catalysed by aspartate aminotransferase: CP977_20490; histidinol-phosphate aminotransferase: CP977_08360, CP977_09185, hisC.

Isoleucine biosynthesis, pyruvate => 2-oxobutanoate (module M00535, partly present)
Step 1: Pyruvate => (R)-2-Methylmalate. Reaction R07399. No gene is listed for this step.
Step 2: (R)-2-Methylmalate => 2-Methylmaleate. (R)-2-Methylmalate <=> 2-Methylmaleate + H2O (R03896, EC 4.2.1.35). Catalysed by 3-isopropylmalate/(R)-2-methylmalate dehydratase large subunit: leuC (CP977_24625); 3-isopropylmalate/(R)-2-methylmalate dehydratase small subunit: leuD (CP977_24630).
Step 3: 2-Methylmaleate => D-erythro-3-Methylmalate. 2-Methylmaleate + H2O <=> D-erythro-3-Methylmalate (R03898, EC 4.2.1.35). Catalysed by 3-isopropylmalate/(R)-2-methylmalate dehydratase large subunit: leuC; 3-isopropylmalate/(R)-2-methylmalate dehydratase small subunit: leuD.
Step 4: D-erythro-3-Methylmalate => 2-Oxobutanoate. 2-Oxobutanoate + CO2 + NADH + H+ <=> D-erythro-3-Methylmalate + NAD+ (R00994, EC 1.1.1.85). Catalysed by 3-isopropylmalate dehydrogenase: CP977_24430.

Formaldehyde assimilation, ribulose monophosphate pathway (module M00345, partly present)
Step 1: D-Ribulose 5-phosphate + Formaldehyde <=> D-arabino-Hex-3-ulose 6-phosphate. Reaction R05338. No gene is listed for this step.
Step 2: D-arabino-Hex-3-ulose 6-phosphate <=> D-Fructose 6-phosphate. Reaction R05339. No gene is listed for this step.
Step 3: D-Fructose 6-phosphate <=> D-Fructose 1,6-bisphosphate. ATP + D-Fructose 6-phosphate <=> ADP + D-Fructose 1,6-bisphosphate (R00756, EC 2.7.1.11). Catalysed by ATP-dependent phosphofructokinase / diphosphate-dependent phosphofructokinase: CP977_05040, CP977_23930.
Step 4: D-Fructose 1,6-bisphosphate <=> D-Glyceraldehyde 3-phosphate. D-Fructose 1,6-bisphosphate <=> Glycerone phosphate + D-Glyceraldehyde 3-phosphate (R01068, EC 4.1.2.13). Catalysed by fructose-bisphosphate aldolase, class II: CP977_16480, CP977_32605.

Further reactions
  L-Threonine => 2-Oxobutanoate. L-Threonine <=> 2-Oxobutanoate + Ammonia (R00996, EC 4.3.1.19). Catalysed by threonine dehydratase: CP977_01485, CP977_21720.
  L-Methionine => S-Adenosyl-L-methionine. Orthophosphate + Diphosphate + S-Adenosyl-L-methionine <=> ATP + L-Methionine + H2O (R00177, EC 2.5.1.6). Catalysed by S-adenosylmethionine synthetase: CP977_06340.
  S-Adenosyl-L-homocysteine => S-Ribosyl-L-homocysteine. S-Adenosyl-L-homocysteine + H2O <=> S-Ribosyl-L-homocysteine + Adenine (R00194, EC 3.2.2.9). Catalysed by adenosylhomocysteine nucleosidase: CP977_32520.
  L-Arogenate => L-Phenylalanine. L-Arogenate <=> L-Phenylalanine + H2O + CO2 (R00691, EC 4.2.1.51). Catalysed by prephenate dehydratase: pheA.
  O-Acetyl-L-serine + Hydrogen sulfide => L-Cysteine. O-Acetyl-L-serine + Hydrogen sulfide <=> L-Cysteine + Acetate (R00897, EC 2.5.1.47). Catalysed by cysteine synthase: CP977_04550.
  D-Ribose 5-phosphate => 5-Phospho-alpha-D-ribose 1-diphosphate. ATP + D-Ribose 5-phosphate <=> AMP + 5-Phospho-alpha-D-ribose 1-diphosphate (R01049, EC 2.7.6.1). Catalysed by ribose-phosphate pyrophosphokinase: CP977_14045.
  L-Aspartate 4-semialdehyde => L-2,4-Diaminobutanoate. L-Glutamate + L-Aspartate 4-semialdehyde <=> 2-Oxoglutarate + L-2,4-Diaminobutanoate (R06977, EC 2.6.1.76). Catalysed by diaminobutyrate-2-oxoglutarate transaminase: ectB (CP977_02875), CP977_12275, CP977_25745.
  3-Methyl-2-oxobutanoic acid => alpha-Isopropylmalate. alpha-Isopropylmalate + CoA <=> Acetyl-CoA + 3-Methyl-2-oxobutanoic acid + H2O (R01213, EC 2.3.3.13). Catalysed by 2-isopropylmalate synthase: leuA (CP977_11315), CP977_24480.
  alpha-Isopropylmalate => (2R,3S)-3-Isopropylmalate. (2R,3S)-3-Isopropylmalate <=> alpha-Isopropylmalate (R10170, EC 4.2.1.33). Catalysed by 3-isopropylmalate/(R)-2-methylmalate dehydratase large subunit: leuC; 3-isopropylmalate/(R)-2-methylmalate dehydratase small subunit: leuD.
  (2R,3S)-3-Isopropylmalate => 4-Methyl-2-oxopentanoate. (2R,3S)-3-Isopropylmalate + NAD+ <=> 4-Methyl-2-oxopentanoate + CO2 + NADH + H+ (R10052, EC 1.1.1.85). Catalysed by 3-isopropylmalate dehydrogenase: CP977_24430.
  L-Aspartate <=> Oxaloacetate. L-Aspartate + 2-Oxoglutarate <=> Oxaloacetate + L-Glutamate (R00355, EC 2.6.1.1). Catalysed by aspartate aminotransferase: CP977_20490.
  L-Aspartate => L-Asparagine. ATP + L-Aspartate + L-Glutamine + H2O <=> AMP + Diphosphate + L-Asparagine + L-Glutamate (R00578, EC 6.3.5.4). Catalysed by asparagine synthase (glutamine-hydrolysing): asnB (CP977_14520), asnB (CP977_15875), CP977_31700.
  L-Glutamate => L-Glutamine. ATP + L-Glutamate + Ammonia <=> ADP + Orthophosphate + L-Glutamine (R00253, EC 6.3.1.2). Catalysed by glutamine synthetase: CP977_07015, glnA (CP977_09920), CP977_09965, CP977_10125, CP977_30425.
  L-Glutamine => L-Glutamate. 2 L-Glutamate + NADP+ <=> L-Glutamine + 2-Oxoglutarate + NADPH + H+ (R00114, EC 1.4.1.13). Catalysed by glutamate synthase (NADPH) large chain: CP977_09045; glutamate synthase (NADPH) small chain: CP977_09040.
  L-Threonine <=> Glycine. L-Threonine <=> Glycine + Acetaldehyde (R00751, EC 4.1.2.48). Catalysed by threonine aldolase: CP977_04675.
  Glycine <=> L-Serine. 5,10-Methylenetetrahydrofolate + Glycine + H2O <=> Tetrahydrofolate + L-Serine (R00945, EC 2.1.2.1). Catalysed by glycine hydroxymethyltransferase: CP977_21240, CP977_23665, CP977_24125.
  L-Serine => Pyruvate. L-Serine <=> Pyruvate + Ammonia (R00220, EC 4.3.1.17, 4.3.1.19). Catalysed by L-serine dehydratase: CP977_24120; threonine dehydratase: CP977_01485, CP977_21720.
  2-Oxoglutarate <=> L-Glutamate. L-Alanine + 2-Oxoglutarate <=> Pyruvate + L-Glutamate (R00258, EC 2.6.1.2). Catalysed by alanine-synthesizing transaminase: CP977_08820, CP977_21950.
  (S)-1-Pyrroline-5-carboxylate => L-Proline. L-Proline + NAD+ <=> (S)-1-Pyrroline-5-carboxylate + NADH + H+ (R01248, EC 1.5.1.2). Catalysed by pyrroline-5-carboxylate reductase: proC.
  O-Phospho-L-serine => L-Cysteine. O-Phospho-L-serine + Hydrogen sulfide <=> L-Cysteine + Orthophosphate (R07274, EC 2.5.1.47). Catalysed by cysteine synthase: CP977_04550.
  L-Histidinol => L-Histidine. L-Histidinol + 2 NAD+ + H2O <=> L-Histidine + 2 NADH + 2 H+ (R01158, EC 1.1.1.23). Catalysed by histidinol dehydrogenase: hisD.
  L-Leucine <=> 4-Methyl-2-oxopentanoate. L-Leucine + 2-Oxoglutarate <=> 4-Methyl-2-oxopentanoate + L-Glutamate (R01090, EC 2.6.1.42). Catalysed by branched-chain amino acid aminotransferase: CP977_06705, CP977_24435.

Modules complete in this genome
  Valine/isoleucine biosynthesis, pyruvate => valine / 2-oxobutanoate => isoleucine (M00019)
  Serine biosynthesis, glycerate-3P => serine (M00020)
  Histidine biosynthesis, PRPP => histidine (M00026)
  Ornithine biosynthesis, glutamate => ornithine (M00028)
  Ectoine biosynthesis, aspartate => ectoine (M00033)
  Cysteine biosynthesis, homocysteine + serine => cysteine (M00338)
  Citrate cycle, first carbon oxidation, oxaloacetate => 2-oxoglutarate (M00010)
  Glycolysis, core module involving three-carbon compounds (M00002)
  PRPP biosynthesis, ribose-5P => PRPP (M00005)
  Pentose phosphate pathway, non-oxidative phase, fructose-6P => ribose-5P (M00007)
  Proline biosynthesis, glutamate => proline (M00015)
  Lysine biosynthesis, succinyl-DAP pathway, aspartate => lysine (M00016)
  Threonine biosynthesis, aspartate => homoserine => threonine (M00018)
  Isoleucine biosynthesis, threonine => 2-oxobutanoate => isoleucine (M00570)
  Leucine biosynthesis, 2-oxoisovalerate => 2-oxoisocaproate (M00432)
  Arginine biosynthesis, ornithine => arginine (M00844)
